1307442.5 (emmamglass/PATHGENN): genome-scale metabolic model of Fusobacterium hwasookii ChDC F174
File 1307442.5.sbml in the GitHub repository emmamglass/PATHGENN.

The model has 903 reactions, 1008 metabolites and 662 genes. Metabolites by compartment: cytosol 968, extracellular 40.
The model file names no subsystems; reactions are grouped by the subsystem or pathway that their identifiers have in BiGG, VMH, KEGG or MetaCyc, so a group may be only a fragment of its pathway.

Subsystems (reactions, genes):
- Reactions with no subsystem: 84, 74
- Purine metabolism: 55, 59
- Exchange and demand reactions: 51, 0
- Porphyrin and chlorophyll metabolism: 38, 41
- Transport: 34, 0
- Fatty acid biosynthesis: 33, 13
- Pyrimidine metabolism: 28, 32
- Cysteine and methionine metabolism: 25, 25
- Glycolysis / Gluconeogenesis: 24, 27
- Arginine and proline metabolism: 21, 17
- Lipopolysaccharide biosynthesis: 17, 24
- Amino sugar and nucleotide sugar metabolism: 17, 16
- Valine, leucine and isoleucine biosynthesis: 17, 9
- Glycine, serine and threonine metabolism: 16, 21
- Phenylalanine, tyrosine and tryptophan biosynthesis: 16, 16
- One carbon pool by folate: 16, 13
- Glycerophospholipid metabolism: 15, 19
- Alanine, aspartate and glutamate metabolism: 15, 16
- Nicotinate and nicotinamide metabolism: 14, 14
- Pantothenate and CoA biosynthesis: 13, 11
- Terpenoid backbone biosynthesis: 12, 10
- Pentose phosphate pathway: 12, 14
- Folate biosynthesis: 12, 10
- Ubiquinone and other terpenoid-quinone biosynthesis: 12, 9
- Galactose metabolism: 11, 6
- Starch and sucrose metabolism: 9, 8
- Lysine degradation: 9, 8
- Propanoate metabolism: 9, 18
- Riboflavin metabolism: 9, 9
- Phenylalanine metabolism: 9, 17
- Valine, leucine and isoleucine degradation: 9, 5
- Chlorocyclohexane and chlorobenzene degradation: 9, 3
- Pyruvate metabolism: 7, 14
- Fructose and mannose metabolism: 7, 11
- Selenocompound metabolism: 7, 17
- Biotin metabolism: 7, 7
- Histidine metabolism: 7, 8
- Thiamine metabolism: 7, 8
- Fatty Acid Degradation: 7, 6
- Limonene and pinene degradation: 7, 4
- Ascorbate and aldarate metabolism: 7, 6
- Streptomycin biosynthesis: 6, 11
- Lysine biosynthesis: 6, 12
- Peptidoglycan biosynthesis: 6, 6
- Glycerolipid metabolism: 6, 6
- Glucosinolate biosynthesis: 6, 1
- Glyoxylate and dicarboxylate metabolism: 5, 4
- Aminobenzoate degradation: 5, 8
- Benzoate degradation: 5, 6
- Nitrogen metabolism: 5, 11
- Drug metabolism - other enzymes: 5, 4
- Tryptophan metabolism: 5, 9
- Toluene degradation: 5, 2
- Butanoate metabolism: 4, 6
- D-Glutamine and D-glutamate metabolism: 4, 5
- Methane metabolism: 4, 5
- Sulfur metabolism: 4, 6
- D-Arginine and D-ornithine metabolism: 4, 4
- Pentose and glucuronate interconversions: 3, 3
- Citrate cycle (TCA cycle): 3, 5
- Sphingolipid metabolism: 3, 3
- Chloroalkane and chloroalkene degradation: 3, 4
- beta-Alanine metabolism: 3, 3
- fatty acid beta-oxidation II (peroxisome): 3, 3
- Vitamin B6 metabolism: 3, 3
- Glutathione metabolism: 3, 4
- Tyrosine metabolism: 3, 4
- Fluorobenzoate degradation: 3, 2
- Carbon fixation in photosynthetic organisms: 3, 3
- Monoterpenoid biosynthesis: 3, 1
- Butirosin and neomycin biosynthesis: 2, 4
- Styrene degradation: 2, 4
- Aminoacyl-tRNA biosynthesis: 2, 4
- C5-Branched dibasic acid metabolism: 2, 3
- Taurine and hypotaurine metabolism: 2, 4
- Caprolactam degradation: 2, 4
- Carbon fixation pathways in prokaryotes: 2, 2
- D-Alanine metabolism: 2, 3
- Steroid biosynthesis: 2, 1
- citrate lyase activation: 1, 3
- Biosynthesis of unsaturated fatty acids: 1, 3
- molybdenum cofactor biosynthesis: 1, 2
- Xylene degradation: 1, 1
- glycerol degradation V: 1, 6
- Kdo transfer to lipid IVA III (Chlamydia): 1, 4
- Geraniol degradation: 1, 1
- Synthesis and degradation of ketone bodies: 1, 1
- Inositol phosphate metabolism: 1, 1
- superpathway of (Kdo)2-lipid A biosynthesis: 1, 1
- Fatty acid elongation: 1, 1
- Steroid degradation: 1, 1
- Polyketide sugar unit biosynthesis: 1, 1
- acetyl-CoA fermentation to butanoate II: 1, 1
- N-Glycan biosynthesis: 1, 1
- Penicillin and cephalosporin biosynthesis: 1, 1
- superpathway of seleno-compound metabolism: 1, 3
- Steroid hormone biosynthesis: 1, 1
- Carotenoid biosynthesis: 1, 1
- trehalose degradation I (low osmolarity): 1, 1
- Biosynthesis of ansamycins: 1, 2
- Phenylpropanoid biosynthesis: 1, 1
- superpathway of phospholipid biosynthesis I (bacteria): 1, 0
- superpathway of fatty acid biosynthesis II (plant): 1, 0
- nitrate reduction II (assimilatory): 1, 0
- coenzyme B/coenzyme M regeneration IV (H2-dependent): 1, 0
- iron reduction and absorption: 1, 0
- thiosulfate oxidation II (via tetrathionate): 1, 0
- nitrate reduction VI (assimilatory): 1, 0
- superpathway of allantoin degradation in yeast: 1, 0

Biomass reaction Biomass Reaction: 0.4 Protein biosynthesis + 0.15 RNA transcription + 0.05 DNA replication + 0.05 Lipid + 0.2 Cofactor Pool + 20 H2O + 20 ATP => Biomass + 20 ADP + 20 Phosphate